Pathway: Selenocompound metabolism - Bradyrhizobium japonicum USDA 6
KEGG pathway bju00450
Organism: Bradyrhizobium japonicum USDA 6 (Prokaryotes > Bacteria > Alphaproteobacteria > Bradyrhizobium)
Projected from a reference pathway through KEGG orthologs, so not all of it need apply to this organism.
Only part of this genome's gene assignments is listed here.
Class: Metabolism > Metabolism of other amino acids

## Reactions
- Selenate => Adenylyl selenate. ATP + Selenate <=> Diphosphate + Adenylyl selenate (R04929, EC 2.7.7.4). Catalysed by bifunctional enzyme CysN/CysC: nodQ (BJ6T_83700); sulfate adenylyltransferase subunit 2: BJ6T_83690.
- L-Selenocystathionine => Selenohomocysteine. L-Selenocystathionine + H2O <=> Selenohomocysteine + Ammonia + Pyruvate (R04941, EC 4.4.1.13). Catalysed by cysteine-S-conjugate beta-lyase: BJ6T_53400.
- Selenohomocysteine => L-Selenomethionine. Selenohomocysteine + 5-Methyltetrahydropteroyltri-L-glutamate <=> L-Selenomethionine + Tetrahydropteroyltri-L-glutamate (R09365, EC 2.1.1.13, 2.1.1.14). Catalysed by 5-methyltetrahydrofolate--homocysteine methyltransferase: BJ6T_84290; 5-methyltetrahydropteroyltriglutamate--homocysteine methyltransferase: BJ6T_41330, BJ6T_63900, BJ6T_77870.
- L-Selenomethionine => Methaneselenol. L-Selenomethionine + H2O <=> Methaneselenol + Ammonia + 2-Oxobutanoate (R04770, EC 4.4.1.11). Catalysed by methionine-gamma-lyase: BJ6T_37980.
- L-Selenomethionine => Selenomethionyl-tRNA(Met). ATP + L-Selenomethionine + tRNA(Met) <=> AMP + Diphosphate + Selenomethionyl-tRNA(Met) (R04773, EC 6.1.1.10). Catalysed by methionyl-tRNA synthetase: BJ6T_52150, BJ6T_83400.
